Path2Models BMID000000140569: Carbon fixation in photosynthetic organisms
Organism: Synechococcus sp. (strain CC9605)
19 reactions and 29 genes.
The model assigns no subsystems; reactions are grouped by the KEGG pathway of their KEGG reaction, so a group may be only a fragment of its pathway. Arrows are two-way because the pipeline did not curate directions.

1. D-fructose-1,6-bisphosphate D-glyceraldehyde-3-phosphate-lyase (glycerone-phosphate-forming) (MNXR2184_i), EC 4.1.2.13
   D-fructofuranose 1,6-bisphosphate(4-) <-> D-glyceraldehyde 3-phosphate + glycerone phosphate  (intracellular)
   Genes: Syncc9605_1857 or MetaCyc_GJ7R_1900_MONOMER

2. D-glyceraldehyde-3-phosphate:NAD+ oxidoreductase (phosphorylating) (MNXR2549_i), EC 1.2.1.12, 1.2.1.13, 1.2.1.59
   H(+) + NADH(2-) + 3-phosphonato-D-glyceroyl phosphate(4-) <-> D-glyceraldehyde 3-phosphate + NAD(+) + phosphate  (intracellular)
   Genes: Syncc9605_1846 or Syncc9605_0030 or MetaCyc_GJ7R_1889_MONOMER

3. D-glyceraldehyde-3-phosphate aldose-ketose-isomerase (MNXR5115_i), EC 5.3.1.1
   glycerone phosphate <-> D-glyceraldehyde 3-phosphate  (intracellular)
   Genes: Syncc9605_1825 or MetaCyc_GJ7R_1868_MONOMER

4. D-glyceraldehyde-3-phosphate:NADP+ oxidoreductase (phosphorylating) (MNXR2550_i), EC 1.2.1.13, 1.2.1.59
   H(+) + 3-phosphonato-D-glyceroyl phosphate(4-) + NADPH <-> NADP(+) + D-glyceraldehyde 3-phosphate + phosphate  (intracellular)
   Genes: Syncc9605_0030 or Syncc9605_1846 or MetaCyc_GJ7R_30_MONOMER

5. Sedoheptulose-7-phosphate:D-glyceraldehyde-3-phosphate glycolaldehyde transferase (MNXR56324_i), EC 2.2.1.1
   sedoheptulose 7-phosphate(2-) + D-glyceraldehyde 3-phosphate <-> D-xylulose 5-phosphate(2-) + D-ribose 5-phosphate  (intracellular)
   Genes: Syncc9605_0124 or MetaCyc_GJ7R_126_MONOMER

6. D-ribose-5-phosphate aldose-ketose-isomerase (MNXR55894_i), EC 5.3.1.20, 5.3.1.6
   D-ribulose 5-phosphate(2-) <-> D-ribose 5-phosphate  (intracellular)
   Genes: Syncc9605_2071 or MetaCyc_GJ7R_2118_MONOMER

7. D-Ribulose-5-phosphate 3-epimerase (MNXR4653_i), EC 5.1.3.1
   D-xylulose 5-phosphate(2-) <-> D-ribulose 5-phosphate(2-)  (intracellular)
   Genes: Syncc9605_1252 or MetaCyc_GJ7R_1288_MONOMER

8. ATP:D-ribulose-5-phosphate 1-phosphotransferase (MNXR8268_i), EC 2.7.1.19
   H(+) + D-ribulose 1,5-bisphosphate(4-) + ADP <-> D-ribulose 5-phosphate(2-) + ATP  (intracellular)
   Genes: Syncc9605_1864 or MetaCyc_GJ7R_1907_MONOMER

9. D-Fructose 6-phosphate:D-glyceraldehyde-3-phosphate glycolaldehyde transferase (MNXR35646_i), EC 2.2.1.1
   D-xylulose 5-phosphate(2-) + D-erythrose 4-phosphate(2-) <-> D-glyceraldehyde 3-phosphate + beta-D-fructofuranose 6-phosphate(2-)  (intracellular)
   Genes: Syncc9605_0124 or MetaCyc_GJ7R_126_MONOMER

10. D-Fructose-1,6-bisphosphate 1-phosphohydrolase (MNXR39683_i), EC 3.1.3.11
   H2O + D-fructofuranose 1,6-bisphosphate(4-) <-> beta-D-fructofuranose 6-phosphate(2-) + phosphate  (intracellular)
   Genes: Syncc9605_1253 or MetaCyc_GJ7R_1289_MONOMER

11. (S)-malate:NAD+ oxidoreductase (MNXR3464_i), EC 1.1.1.299, 1.1.1.37, 1.1.1.38
   H(+) + NADH(2-) + oxaloacetate <-> NAD(+) + (S)-malate  (intracellular)

12. Sedoheptulose 1,7-bisphosphate D-glyceraldehyde-3-phosphate-lyase (MNXR2186_i), EC 4.1.2.-, 4.1.2.13
   D-erythrose 4-phosphate(2-) + glycerone phosphate <-> sedoheptulose 1,7-bisphosphate(4-)  (intracellular)
   Genes: Syncc9605_1857 or MetaCyc_GJ7R_1900_MONOMER

13. Sedoheptulose 1,7-bisphosphate 1-phosphohydrolase (MNXR6398_i), EC 3.1.3.11, 3.1.3.37
   sedoheptulose 7-phosphate(2-) + phosphate <-> sedoheptulose 1,7-bisphosphate(4-) + H2O  (intracellular)
   Genes: Syncc9605_1253 or MetaCyc_GJ7R_1289_MONOMER

14. ATP:3-phospho-D-glycerate 1-phosphotransferase (MNXR4189_i), EC 2.7.2.3
   3-phosphonato-D-glyceroyl phosphate(4-) + ADP <-> 3-phospho-D-glycerate + ATP  (intracellular)
   Genes: Syncc9605_2459 or MetaCyc_GJ7R_2518_MONOMER

15. 3-phospho-D-glycerate carboxy-lyase (dimerizing; D-ribulose-1,5-bisphosphate-forming) (MNXR4589_i), EC 4.1.1.39
   2 H(+) + 2 3-phospho-D-glycerate <-> D-ribulose 1,5-bisphosphate(4-) + CO(2) + H2O  (intracellular)
   Genes: Syncc9605_0752 or Syncc9605_0753 or MetaCyc_GJ7R_780_MONOMER or MetaCyc_GJ7R_781_MONOMER

16. phosphate:oxaloacetate carboxy-lyase (adding phosphate;phosphoenolpyruvate-forming) (MNXR4381_i), EC 4.1.1.31
   H(+) + oxaloacetate + phosphate <-> CO(2) + H2O + phosphoenolpyruvate  (intracellular)
   Genes: Syncc9605_0396

17. ATP:oxaloacetate carboxy-lyase (transphosphorylating;phosphoenolpyruvate-forming) (MNXR4383_i), EC 4.1.1.49
   CO(2) + ADP + phosphoenolpyruvate <-> ATP + oxaloacetate  (intracellular)
   Genes: Syncc9605_0396

18. L-Aspartate:2-oxoglutarate aminotransferase (MNXR32641_i), EC 2.6.1.1
   oxaloacetate + L-glutamate <-> 2-oxoglutarate + L-aspartate(1-)  (intracellular)
   Genes: Syncc9605_1295 or MetaCyc_GJ7R_1332_MONOMER

19. L-Alanine:2-oxoglutarate aminotransferase (MNXR32635_i), EC 2.6.1.2
   pyruvate + L-glutamate <-> 2-oxoglutarate + L-alanine zwitterion  (intracellular)
   Genes: Syncc9605_1207 or Syncc9605_2181 or Syncc9605_1295

Genes: Syncc9605_1857, MetaCyc_GJ7R_1900_MONOMER, Syncc9605_1846, Syncc9605_0030, MetaCyc_GJ7R_1889_MONOMER, Syncc9605_1825, MetaCyc_GJ7R_1868_MONOMER, Syncc9605_1253, MetaCyc_GJ7R_1289_MONOMER, Syncc9605_2459, MetaCyc_GJ7R_2518_MONOMER, MetaCyc_GJ7R_30_MONOMER, Syncc9605_0124, MetaCyc_GJ7R_126_MONOMER, Syncc9605_2071, MetaCyc_GJ7R_2118_MONOMER, Syncc9605_1252, MetaCyc_GJ7R_1288_MONOMER, Syncc9605_1295, MetaCyc_GJ7R_1332_MONOMER, Syncc9605_0396, Syncc9605_1864, MetaCyc_GJ7R_1907_MONOMER, Syncc9605_0752, Syncc9605_0753, MetaCyc_GJ7R_780_MONOMER, MetaCyc_GJ7R_781_MONOMER, Syncc9605_1207, Syncc9605_2181